KB18 (AGStecher/OMM12-Resource): myo-inositol degradation I
Organism: Acutalibacter muris
4 reactions and 2 genes.

1. 2-Deoxy-5-keto-D-gluconic acid 6-phosphate Dihydroxyacetone phosphate-lyase (rxn01176_c0), EC 4.1.2.29
   DKHP ⇌ 3-Oxopropanoate + Glycerone-phosphate  (cytosol)
   Genes: QQR30528_1

2. 3-Oxopropanoate:NAD+ oxidoreductase (decarboxylating, CoA-acetylating) (rxn00501_c0), EC 1.2.1.18
   NAD + CoA + 3-Oxopropanoate → CO2 + NADH + Acetyl-CoA  (cytosol)
   Genes: QQR29903_1

3. 3-Oxopropanoate:NADP+ oxidoreductase (decarboxylating, CoA-acetylating) (rxn00502_c0), EC 1.2.1.18
   NADP + CoA + 3-Oxopropanoate → CO2 + NADPH + Acetyl-CoA  (cytosol)
   Genes: QQR29903_1

4. 3-oxopropanoate:NADP+ oxidoreductase (CoA-malonylating) (rxn00532_c0), EC 1.2.1.18
   NADP + CoA + 3-Oxopropanoate ⇌ H+ + NADPH + Malonyl-CoA  (cytosol)
   Genes: QQR29903_1

Genes: QQR29903_1, QQR30528_1